Valine degradation in Listeria monocytogenes J0161
Subsystem of Listeria monocytogenes J0161 SEED model (ModelSEED/ProjectNotebooks), a genome-scale metabolic model of Listeria monocytogenes J0161. It holds 3 reactions and 3 genes.

1. 2-methylpropanoyl-CoA:enzyme N6-(dihydrolipoyl)lysine (rxn01925), EC 2.3.1.168
   Dihydrolipoamide + Isobutyryl-CoA <-> CoA + S-(2-Methylpropionyl)-dihydrolipoamide  (cytosol)
   Genes: peg.1114

2. rxn07431, EC 1.2.4.4
   Lipoamide + 2-Methyl-1-hydroxypropyl-TPP <-> TPP + S-(2-Methylpropionyl)-dihydrolipoamide  (cytosol)
   Genes: peg.1112 and peg.1113

3. rxn07430, EC 1.2.4.4
   TPP + H+ + 3-Methyl-2-oxobutanoate -> CO2 + 2-Methyl-1-hydroxypropyl-TPP  (cytosol)
   Genes: peg.1112 and peg.1113

Genes: peg.1112, peg.1113, peg.1114